Xylan Metabolism in an organism or community that the file does not name
Subsystem of SRR9275002.asm1 (Gibbons-Lab/2021_microbiome_course_data), a genome-scale metabolic model of an organism or community that the file does not name. It holds 4 reactions and 2 genes.
The model file names no subsystems; reactions are grouped by the subsystem or pathway that their identifiers have in BiGG, VMH, KEGG or MetaCyc, so a group may be only a fragment of its pathway.

- H2O + Xylan (4 backbone units, 1 glcur side chain) <=> D-Glucuronate + Xylotetraose in the cytosol. Alpha-glucuronidase, de-branching xylan, no gene assigned. MetaNetX MNXR100232.
- 3 H2O + Xylotetraose <=> 4 D-Xylose in the cytosol. Exo-xylosidase, encoded by k141_44_20 or k141_44_42. MetaNetX MNXR105258.
- 2 H2O + Xylotriose <=> 3 D-Xylose in the cytosol. Exo-xylosidase, encoded by k141_44_20 or k141_44_42. MetaNetX MNXR105259.
- H2O + Xylobiose <=> 2 D-Xylose in the cytosol. Exo-xylosidase, encoded by k141_44_20 or k141_44_42. MetaNetX MNXR105260.

Genes: k141_44_20, k141_44_42